SRR9205581.asm1 (Gibbons-Lab/2021_microbiome_course_data): Galactose metabolism
Organism: an organism or community that the file does not name
4 reactions and 4 genes.
The model file names no subsystems; reactions are grouped by the subsystem or pathway that their identifiers have in BiGG, VMH, KEGG or MetaCyc, so a group may be only a fragment of its pathway.

1. CT6PT
   CTP + D-Tagatose 6-phosphate -> CDP + H+ + D-Tagatose 1,6-biphosphate  (cytosol)
   Genes: k141_30_33 or k141_39_56

2. Aldose 1-epimerase (galactose), EC 5.1.3.3
   Beta D-Galactose -> D-Galactose  (cytosol)
   Genes: k141_46_67

3. Raffinose galactohydrolase, EC 3.2.1.22
   H2O + Raffinose -> D-Galactose + Sucrose  (cytosol)
   Genes: k141_4_130

4. UT6PT
   D-Tagatose 6-phosphate + UTP -> H+ + D-Tagatose 1,6-biphosphate + UDP  (cytosol)
   Genes: k141_30_33 or k141_39_56